A KEGG organism pathway
Organism: Listeria monocytogenes 10403S (serotype 1/2a) (Prokaryotes > Bacteria > Bacilli > Listeria)
The steps and any description are KEGG's general ones. This genome's genes are matched to them by orthology.

## Reaction sequence 1
1) D-Glyceraldehyde 3-phosphate + Pyruvate <=> 1-Deoxy-D-xylulose 5-phosphate. Pyruvate + D-Glyceraldehyde 3-phosphate <=> 1-Deoxy-D-xylulose 5-phosphate + CO2 (R05636, EC 2.2.1.7). Catalysed by 1-deoxy-D-xylulose-5-phosphate synthase: LMRG_00815.
2) 1-Deoxy-D-xylulose 5-phosphate => 2-C-Methyl-D-erythritol 4-phosphate. 2-C-Methyl-D-erythritol 4-phosphate + NADP+ <=> 1-Deoxy-D-xylulose 5-phosphate + NADPH + H+ (R05688, EC 1.1.1.267). Catalysed by 1-deoxy-D-xylulose-5-phosphate reductoisomerase: LMRG_00767.
3) 2-C-Methyl-D-erythritol 4-phosphate => 4-(Cytidine 5'-diphospho)-2-C-methyl-D-erythritol. 2-C-Methyl-D-erythritol 4-phosphate + CTP <=> 4-(Cytidine 5'-diphospho)-2-C-methyl-D-erythritol + Diphosphate (R05633, EC 2.7.7.60). Catalysed by 2-C-methyl-D-erythritol 4-phosphate cytidylyltransferase: LMRG_02671.
4) 4-(Cytidine 5'-diphospho)-2-C-methyl-D-erythritol => 2-Phospho-4-(cytidine 5'-diphospho)-2-C-methyl-D-erythritol. 4-(Cytidine 5'-diphospho)-2-C-methyl-D-erythritol + ATP <=> 2-Phospho-4-(cytidine 5'-diphospho)-2-C-methyl-D-erythritol + ADP (R05634, EC 2.7.1.148). Catalysed by 4-diphosphocytidyl-2-C-methyl-D-erythritol kinase: LMRG_02755.
5) 2-Phospho-4-(cytidine 5'-diphospho)-2-C-methyl-D-erythritol => 2-C-Methyl-D-erythritol 2,4-cyclodiphosphate. 2-Phospho-4-(cytidine 5'-diphospho)-2-C-methyl-D-erythritol <=> 2-C-Methyl-D-erythritol 2,4-cyclodiphosphate + CMP (R05637, EC 4.6.1.12). Catalysed by 2-C-methyl-D-erythritol 2,4-cyclodiphosphate synthase: LMRG_02670.
6) 2-C-Methyl-D-erythritol 2,4-cyclodiphosphate => 1-Hydroxy-2-methyl-2-butenyl 4-diphosphate. 2-C-Methyl-D-erythritol 2,4-cyclodiphosphate + 2 Reduced ferredoxin <=> 1-Hydroxy-2-methyl-2-butenyl 4-diphosphate + H2O + 2 Oxidized ferredoxin (R08689, EC 1.17.7.1). Catalysed by (E)-4-hydroxy-3-methylbut-2-enyl-diphosphate synthase: LMRG_00893. Alternatively: 1-Hydroxy-2-methyl-2-butenyl 4-diphosphate + H2O + Oxidized flavodoxin <=> 2-C-Methyl-D-erythritol 2,4-cyclodiphosphate + Reduced flavodoxin (R10859, EC 1.17.7.3). Catalysed by (E)-4-hydroxy-3-methylbut-2-enyl-diphosphate synthase: LMRG_00893.
7) 1-Hydroxy-2-methyl-2-butenyl 4-diphosphate => Isopentenyl diphosphate. 1-Hydroxy-2-methyl-2-butenyl 4-diphosphate + 2 Reduced ferredoxin + 2 H+ <=> Isopentenyl diphosphate + 2 Oxidized ferredoxin + H2O (R05884, EC 1.17.7.4). Catalysed by 4-hydroxy-3-methylbut-2-en-1-yl diphosphate reductase: LMRG_00903.
8) Isopentenyl diphosphate <=> Dimethylallyl diphosphate (R01123, EC 5.3.3.2). Catalysed by isopentenyl-diphosphate Delta-isomerase: LMRG_00835.

## Reaction sequence 2
1) Dimethylallyl diphosphate + Isopentenyl diphosphate => Geranyl diphosphate. Dimethylallyl diphosphate + Isopentenyl diphosphate <=> Diphosphate + Geranyl diphosphate (R01658, EC 2.5.1.1). Catalysed by geranylgeranyl diphosphate synthase, type II: LMRG_00813.
2) Geranyl diphosphate + Isopentenyl diphosphate => trans,trans-Farnesyl diphosphate. Geranyl diphosphate + Isopentenyl diphosphate <=> Diphosphate + trans,trans-Farnesyl diphosphate (R02003, EC 2.5.1.10). Catalysed by geranylgeranyl diphosphate synthase, type II: LMRG_00813.
3) trans,trans-Farnesyl diphosphate + Isopentenyl diphosphate => Geranylgeranyl diphosphate. trans,trans-Farnesyl diphosphate + Isopentenyl diphosphate <=> Diphosphate + Geranylgeranyl diphosphate (R02061, EC 2.5.1.29). Catalysed by geranylgeranyl diphosphate synthase, type II: LMRG_00813.

## Reaction sequence 3 (genes listed for only part of it)
1) Acetyl-CoA <=> Acetoacetyl-CoA. 2 Acetyl-CoA <=> CoA + Acetoacetyl-CoA (R00238, EC 2.3.1.9). Catalysed by acetyl-CoA C-acetyltransferase: LMRG_00866.
2) Acetoacetyl-CoA + Acetyl-CoA => (S)-3-Hydroxy-3-methylglutaryl-CoA. (S)-3-Hydroxy-3-methylglutaryl-CoA + CoA <=> Acetyl-CoA + H2O + Acetoacetyl-CoA (R01978, EC 2.3.3.10). Catalysed by hydroxymethylglutaryl-CoA synthase: LMRG_00867.
3) (S)-3-Hydroxy-3-methylglutaryl-CoA => (R)-Mevalonate. Reaction R02082. No gene is listed for this step.
4) (R)-Mevalonate => (R)-5-Phosphomevalonate. ATP + (R)-Mevalonate <=> ADP + (R)-5-Phosphomevalonate (R02245, EC 2.7.1.36). Catalysed by mevalonate kinase: LMRG_02439.
5) (R)-5-Phosphomevalonate => (R)-5-Diphosphomevalonate. ATP + (R)-5-Phosphomevalonate <=> ADP + (R)-5-Diphosphomevalonate (R03245, EC 2.7.4.2). Catalysed by phosphomevalonate kinase: LMRG_02441.
6) (R)-5-Diphosphomevalonate => Isopentenyl diphosphate. ATP + (R)-5-Diphosphomevalonate <=> ADP + Orthophosphate + Isopentenyl diphosphate + CO2 (R01121, EC 4.1.1.33). Catalysed by diphosphomevalonate decarboxylase: LMRG_02440.
7) Isopentenyl diphosphate <=> Dimethylallyl diphosphate. Reaction R01123 (LMRG_00835), as in step 8 of reaction sequence 1.

## Further reactions
* (S)-3-Hydroxy-3-methylglutaryl-CoA <=> (R)-Mevalonate. (R)-Mevalonate + CoA + 2 NAD+ <=> (S)-3-Hydroxy-3-methylglutaryl-CoA + 2 NADH + 2 H+ (R02081, EC 1.1.1.88). Catalysed by hydroxymethylglutaryl-CoA reductase: LMRG_02250.
* 1-Hydroxy-2-methyl-2-butenyl 4-diphosphate => Dimethylallyl diphosphate. Dimethylallyl diphosphate + 2 Oxidized ferredoxin + H2O <=> 1-Hydroxy-2-methyl-2-butenyl 4-diphosphate + 2 Reduced ferredoxin + 2 H+ (R08210, EC 1.17.7.4). Catalysed by 4-hydroxy-3-methylbut-2-en-1-yl diphosphate reductase: LMRG_00903.
* trans,trans-Farnesyl diphosphate => di-trans,poly-cis-Undecaprenyl diphosphate. trans,trans-Farnesyl diphosphate + 8 Isopentenyl diphosphate <=> di-trans,poly-cis-Undecaprenyl diphosphate + 8 Diphosphate (R06447, EC 2.5.1.31). Catalysed by undecaprenyl diphosphate synthase: LMRG_00765.
* trans,trans-Farnesyl diphosphate => all-trans-Heptaprenyl diphosphate. trans,trans-Farnesyl diphosphate + 4 Isopentenyl diphosphate <=> all-trans-Heptaprenyl diphosphate + 4 Diphosphate (R09247, EC 2.5.1.30). Catalysed by heptaprenyl diphosphate synthase component 1: LMRG_01079; heptaprenyl diphosphate synthase component 2: LMRG_01077.

Name of this pathway: Terpenoid backbone biosynthesis - Listeria monocytogenes 10403S (serotype 1/2a)
KEGG pathway lmt00900
Class: Metabolism > Metabolism of terpenoids and polyketides

Terpenoids, also known as isoprenoids, are a large class of natural products consisting of isoprene (C5) units. There are two biosynthetic pathways, the mevalonate pathway and the non-mevalonate pathway or the MEP/DOXP pathway, for the terpenoid building blocks: isopentenyl diphosphate (IPP) and dimethylallyl diphosphate (DMAPP). The action of prenyltransferases then generates higher-order building blocks: geranyl diphosphate (GPP), farsenyl diphosphate (FPP), and geranylgeranyl diphosphate (GGPP), which are the precursors of monoterpenoids (C10), sesquiterpenoids (C15), and diterpenoids (C20), respectively. Condensation of these building blocks gives rise to the precursors of sterols (C30) and carotenoids (C40). The MEP/DOXP pathway is absent in higher animals and fungi, but in green plants the MEP/DOXP and mevalonate pathways co-exist in separate cellular compartments. The MEP/DOXP pathway, operating in the plastids, is responsible for the formation of essential oil monoterpenes and linalyl acetate, some sesquiterpenes, diterpenes, and carotenoids and phytol. The mevalonate pathway, operating in the cytosol, gives rise to triterpenes, sterols, and most sesquiterpenes.

## Modules complete in this genome
* C10-C20 isoprenoid biosynthesis, bacteria (M00364)
* C5 isoprenoid biosynthesis, non-mevalonate pathway (M00096)
